Path2Models BMID000000140278: Reactions with no subsystem
Organism: Anaplasma centrale (strain Israel)
10 reactions and 15 genes.

1. succinate:acceptor oxidoreductase (MNXR56677_i), EC 1.3.99.1
   AH2 + fumarate(2-) <-> succinate(2-) + an oxidized electron acceptor  (intracellular)
   Genes: ACIS_01004 or ACIS_01005 or ACIS_01107 or ACIS_01108

2. R07462 (MNXR17316_i), EC 2.7.7.73
   C15814 <-> C15815  (intracellular)
   Genes: ACIS_01186

3. R07465 (MNXR17319_i)
   2-iminoacetate + C15815 + L-tyrosine zwitterion <-> 4-methyl-5-(2-phosphonatooxyethyl)thiazole(2-)  (intracellular)
   Genes: ACIS_00056

4. R07464 (MNXR17318_i)
   4-methyl-5-(2-phosphonatooxyethyl)thiazole(2-) <-> C15815 + 1-deoxy-D-xylulose 5-phosphate(2-) + L-tyrosine zwitterion  (intracellular)
   Genes: ACIS_00056

5. citrate hydroxymutase (MNXR30608_i), EC 4.2.1.3
   isocitrate(3-) <-> citrate  (intracellular)
   Genes: ACIS_00321

6. citrate oxaloacetate-lyase (forming acetate from the pro-S carboxymethyl group of citrate) (MNXR1171_i), EC 4.1.3.6
   citrate <-> acetate + oxaloacetate  (intracellular)
   Genes: ACIS_00209

7. pyruvate:NAD+ 2-oxidoreductase (CoA-acetylating) (MNXR4132_i), EC 1.2.1.-, 1.2.1.51, 1.2.4.1, 1.8.1.4, 2.3.1.12
   CoA + pyruvate + NAD(+) <-> NADH(2-) + CO(2) + acetyl-CoA(4-)  (intracellular)
   Genes: ACIS_00204 or ACIS_00543 or ACIS_01074 or ACIS_01167 or ACIS_01197

8. 2-Oxoglutarate dehydrogenase complex (MNXR595_i), EC 1.2.1.52, 1.2.4.2, 1.8.1.4, 2.3.1.61
   CoA + 2-oxoglutarate + NAD(+) <-> NADH(2-) + CO(2) + succinyl-CoA(5-)  (intracellular)
   Genes: ACIS_00275 or ACIS_00543 or ACIS_00895 or ACIS_01074

9. 2-oxoglutarate:[dihydrolipoyllysine-residue succinyltransferase]-lipoyllysine 2-oxidoreductase (decarboxylating, acceptor-succinylating) (MNXR48458_i), EC 1.2.4.2
   2 H(+) + 2-oxoglutarate + Enzyme N6-(lipoyl)lysine <-> CO(2) + [Dihydrolipoyllysine-residue succinyltransferase] S-succinyldihydrolipoyllysine  (intracellular)
   Genes: ACIS_00275 or ACIS_00543 or ACIS_00895 or ACIS_01074

10. BIOMASS_REACTION
   glycine + L-tyrosine zwitterion + L-aspartate(1-) + L-lysinium(1+) + L-threonine zwitterion + L-isoleucine zwitterion + L-leucine zwitterion + L-valine zwitterion + L-argininium(1+) + L-asparagine zwitterion + glutamate(1-) + L-glutamine zwitterion + L-proline + L-histidine zwitterion + L-alanine zwitterion + L-serine + L-cysteine zwitterion + L-methionine zwitterion + L-phenylalanine + L-tryptophan zwitterion + AMP + GMP(3-) + CMP + UMP(2-) + dAMP + dGMP(2-) + dCMP(2-) + dTMP + glycogen + ATP -> ADP + phosphate + biomass  (biomass)

Genes: ACIS_01004, ACIS_01005, ACIS_01107, ACIS_01108, ACIS_00056, ACIS_01186, ACIS_00321, ACIS_00204, ACIS_00543, ACIS_01074, ACIS_01167, ACIS_01197, ACIS_00275, ACIS_00895, ACIS_00209